P3_C5 (Mvgnu/glyclact): Transport, solvent extrusion
Organism: an organism or community that the file does not name
5 reactions and 5 genes.
The model file names no subsystems; reactions are grouped by the subsystem or pathway that their identifiers have in BiGG, VMH, KEGG or MetaCyc, so a group may be only a fragment of its pathway.

- ATP [cytosol] + Chloramphenicol [cytosol] + H2O [cytosol] → ADP [cytosol] + Chloramphenicol [extracellular space] + H+ [cytosol] + Phosphate [cytosol]. Chloramphenicol extrusion via ABC system, encoded by BDJHCADA_01366 and BDJHCADA_04526.
- Formaldehyde [cytosol] + H+ [periplasm] → Formaldehyde [periplasm] + H+ [cytosol]. Formaldehyde extrusion  pp, encoded by BDJHCADA_00512 or BDJHCADA_00985.
- ATP [cytosol] + H2O [cytosol] + Phenylethyl alcohol [cytosol] → ADP [cytosol] + H+ [cytosol] + Phenylethyl alcohol [extracellular space] + Phosphate [cytosol]. Phenylethanol extrusiont via ABC system, encoded by BDJHCADA_01366 and BDJHCADA_04526.
- H+ [periplasm] + Toluene [cytosol] → H+ [cytosol] + Toluene [periplasm]. Toluene  transport out via proton antiport  cytosolperiplasm, encoded by BDJHCADA_01063.
- H+ [periplasm] + Tetracycline [cytosol] → H+ [cytosol] + Tetracycline [periplasm]. Tetracycline Efflux  MSF, encoded by BDJHCADA_01063.